# Sulfur metabolism - Sulfobacillus acidophilus DSM 10332
KEGG pathway sap00920
Organism: Sulfobacillus acidophilus DSM 10332 (Prokaryotes > Bacteria > Clostridia > Sulfobacillus)
Projected from a reference pathway through KEGG orthologs, so not all of it need apply to this organism.
Class: Metabolism > Energy metabolism

[Cysteine biosynthesis, serine => cysteine (module M00021, complete in this genome)]
1) L-Serine => O-Acetyl-L-serine. L-Serine + Acetyl-CoA <=> O-Acetyl-L-serine + CoA (R00586, EC 2.3.1.30). Catalysed by serine O-acetyltransferase: Sulac_1060.
2) O-Acetyl-L-serine + Hydrogen sulfide => L-Cysteine. O-Acetyl-L-serine + Hydrogen sulfide <=> L-Cysteine + Acetate (R00897, EC 2.5.1.47). Catalysed by cysteine synthase: Sulac_0328, Sulac_1099.

[Assimilatory sulfate reduction, sulfate => H2S (module M00176, partly present)]
1) Sulfate <=> Adenylyl sulfate. ATP + Sulfate <=> Diphosphate + Adenylyl sulfate (R00529, EC 2.7.7.4). Catalysed by sulfate adenylyltransferase: Sulac_2901, Sulac_3564.
2) Adenylyl sulfate => 3'-Phosphoadenylyl sulfate. Reaction R00509. No gene is listed for this step.
3) 3'-Phosphoadenylyl sulfate => Sulfite. Thioredoxin + 3'-Phosphoadenylyl sulfate <=> Thioredoxin disulfide + Sulfite + Adenosine 3',5'-bisphosphate (R02021, EC 1.8.4.8). Catalysed by phosphoadenosine phosphosulfate reductase: Sulac_2900, Sulac_3563.
4) Sulfite <=> Hydrogen sulfide. Hydrogen sulfide + 6 Oxidized ferredoxin + 3 H2O <=> Sulfite + 6 Reduced ferredoxin + 6 H+ (R00859, EC 1.8.7.1). Catalysed by sulfite reductase (ferredoxin): Sulac_3562.

[Further reactions]
* Thiosulfate => Tetrathionate. 2 Thiosulfate + Decylubiquinone <=> Tetrathionate + Decylubiquinol (R07177, EC 1.8.5.2). Catalysed by thiosulfate dehydrogenase (quinone) small subunit: Sulac_0528; thiosulfate dehydrogenase (quinone) large subunit: Sulac_0529.
* Thiosulfate => Sulfate. Thiosulfate + 5 H2O + 8 Ferricytochrome c <=> 2 Sulfate + 8 Ferrocytochrome c + 10 H+ (R10151). Catalysed by S-sulfosulfanyl-L-cysteine sulfohydrolase: Sulac_0079.
* 3'-Phosphoadenylyl sulfate => Adenylyl sulfate. 3'-Phosphoadenylyl sulfate + H2O <=> Adenylyl sulfate + Orthophosphate (R00508, EC 3.1.3.7). Catalysed by 3'(2'), 5'-bisphosphate nucleotidase: Sulac_1679; bifunctional oligoribonuclease and PAP phosphatase NrnA: Sulac_1899.
* O-Succinyl-L-homoserine + Hydrogen sulfide => Succinate + L-Homocysteine. O-Succinyl-L-homoserine + Hydrogen sulfide <=> L-Homocysteine + Succinate (R01288, EC 2.5.1.48). Catalysed by cystathionine gamma-synthase: Sulac_0906.
* L-Homocysteine => Hydrogen sulfide. L-Homocysteine + H2O <=> Hydrogen sulfide + Ammonia + 2-Oxobutanoate (R01283, EC 4.4.1.2). Catalysed by cystathionine gamma-lyase / homocysteine desulfhydrase: Sulac_2385.
* Hydrogen sulfide => Polysulfide. n Hydrogen sulfide + n Quinone <=> Polysulfide + n Hydroquinone (R10152, EC 1.8.5.4). Catalysed by sulfide:quinone oxidoreductase: Sulac_0050, Sulac_0266, Sulac_1449, Sulac_2539, Sulac_3050, Sulac_3401, Sulac_3420, Sulac_3427.
* Sulfite => Sulfate. Sulfite + Quinone + H2O <=> Sulfate + Hydroquinone (R11487, EC 1.8.5.6). Catalysed by sulfite dehydrogenase (quinone) subunit SoeA: Sulac_0103; sulfite dehydrogenase (quinone) subunit SoeB: Sulac_0104; sulfite dehydrogenase (quinone) subunit SoeC: Sulac_0105.
* Thiosulfate => Sulfite. Thiosulfate + Cyanide ion <=> Sulfite + Thiocyanate (R01931, EC 2.8.1.1). Catalysed by thiosulfate/3-mercaptopyruvate sulfurtransferase: Sulac_1810; thiosulfate sulfurtransferase: Sulac_2842.
* Sulfur => Hydrogen sulfide + Sulfite. 4 Sulfur + 4 H2O + Oxygen <=> 2 Hydrogen sulfide + 2 Sulfite (R07365, EC 1.13.11.55). Catalysed by sulfur oxygenase/reductase: Sulac_0370.
* L-Homoserine => O-Succinyl-L-homoserine. Succinyl-CoA + L-Homoserine <=> CoA + O-Succinyl-L-homoserine (R01777, EC 2.3.1.46). Catalysed by homoserine O-acetyltransferase/O-succinyltransferase: Sulac_1084.

[Other genes on the map]
* Sulac_3261: ABC-type glycine betaine transport, periplasmic subunit [K15551]
* Sulac_3262: ABC-type transporter, integral membrane subunit [K15552]
* Sulac_3002: toluene 4-monooxygenase protein

[Modules complete in this genome]
* Cysteine biosynthesis, serine => cysteine (M00021)
